One subsystem of 2015_08_10_model (marichards/methanococcus), a genome-scale metabolic model of an organism or community that the file does not name: 4 reactions and 4 genes.

reaction | equation | compartment | EC | gene rule | PMID
5'-Methylthioadenosine:orthophosphate | H + Phosphate + 5-Methylthioadenosine <-> Adenine + methylthioribose-1-phosphate | cytosol | 2.4.2.28 | mmp0185 | -
5-Methylthio-5-deoxy-D-ribose-1-phosphate ketol-isomerase | methylthioribose-1-phosphate <-> methylthioribulose-1-phosphate | cytosol | 5.3.1.23 | mmp1618 | -
S-Methyl-5-thio-D-ribulose-1-phosphate hydro-lyase | methylthioribulose-1-phosphate -> H2O + 2_3-diketo5-methylthio-1-phosphopentane | cytosol | 4.2.1.109 | mmp1187 | -
2-keto-4-methylthiobutyrate transamination | L-Glutamate + 4-methylthio_2-oxobutyrate -> L-Methionine + 2-Oxoglutarate | cytosol | 2.6.1.5, 2.6.1.57 | mmp1527 | -

Subsystem: Methionine Salvage